892 (emmaatlls/git_repository_emma): Fructose and mannose metabolism
Organism: an organism or community that the file does not name
6 reactions and 7 genes.
The model file names no subsystems; reactions are grouped by the subsystem or pathway that their identifiers have in BiGG, VMH, KEGG or MetaCyc, so a group may be only a fragment of its pathway.

reaction | equation | compartment | EC | gene rule | PMID
A6PAG | ATP + D-Galactose => ADP + D-Galactose 6-phosphate + H+ | cytosol | - | - | -
ABFPT2 | ATP + Beta-D-fructose => ADP + D-Fructose 6-phosphate + H+ | cytosol | - | - | -
DGAK | Alpha D-glucose => D-Fructose | cytosol | - | OIDAAP_05615 | -
FBA2: D Fructose 1 phosphate D glyceraldehyde 3 phosphate lyase | D-Fructose 1-phosphate <=> Dihydroxyacetone phosphate + D-Glyceraldehyde | cytosol | 4.1.2.13 | OIDAAP_04740 | -
MAN1PT: Mannose 1 phosphate guanylyltransferase | GTP + H+ + D-Mannose 1-phosphate => GDP-D-mannose + Diphosphate | cytosol | 2.7.7.13 | OIDAAP_03313 or OIDAAP_03573 or OIDAAP_05233 | -
SBTD_D2: D sorbitol dehydrogenase  D fructose producing | NAD+ + D-Sorbitol => D-Fructose + H+ + NADH | cytosol | 1.1.1.14, 1.1.1.15 | OIDAAP_01467 or OIDAAP_01875 | -

Genes: OIDAAP_05615, OIDAAP_04740, OIDAAP_03313, OIDAAP_03573, OIDAAP_05233, OIDAAP_01467, OIDAAP_01875